One subsystem of AGORA2 Actinobacillus pleuropneumoniae serovar 2 str 4226, a genome-scale metabolic model of Actinobacillus pleuropneumoniae serovar 2 str 4226, version 2.01: 26 reactions and 40 genes.

- Aminoacetaldehyde + H2O + NAD+ <=> Glycine + 2 H+ + NADH in the cytosol. aldehyde dehydrogenase (aminoacetaldehyde, nad[c]) (EC 1.2.1.3), encoded by WP_005602934.1 or APP2_RS00545.
- (R)-Acetoin <=> (S)-Acetoin in the cytosol. (R)-Acetoin racemase, encoded by APP2_RS05255 or rpe.
- CO2 + NADH + Succinyl-CoA => 2-Oxoglutarate + CoA + NAD+ in the cytosol. 2-Oxogluterate synthase (EC 1.2.4.2, 1.8.1.4, 2.3.1.61), encoded by APP2_RS02325 or APP2_RS02320.
- D-Glyceraldehyde + H+ + NADH <=> Glycerol + NAD+ in the cytosol. alcohol dehydrogenase (glycerol) (EC 1.1.1.1), encoded by APP2_RS10090 or APP2_RS00275.
- butanol + NAD+ <=> Butanal + H+ + NADH in the cytosol. alcohol dehydrogenase (butanol) (EC 1.1.1.-), encoded by APP2_RS05575 and unknown gene.
- L-lactate => Acetaldehyde + Formate in the cytosol. S lactate acetaldehyde lyase formate forming, encoded by WP_005599987.1 or APP2_RS10325.
- Acetaldehyde + CoA + NAD+ <=> Acetyl-CoA + H+ + NADH in the cytosol. acetaldehyde dehydrogenase (acetylating) (EC 1.2.1.10), encoded by APP2_RS10090.
- Acetyl-CoA + Carboxybiotin-carboxyl-carrier protein => Holocarboxylase (biotin covalent bound to Lys residue of apoC) + Malonyl-CoA in the cytosol. Acetyl-CoA:carbon-dioxide ligase (ADP-forming) (EC 6.4.1.2), encoded by (unknown gene and APP2_RS10660) or WP_005602853.1.
- Acetyl-CoA + phosphate <=> Acetyl phosphate + CoA in the cytosol. phosphotransacetylase (EC 2.3.1.8), encoded by APP2_RS10610 or WP_005600792.1.
- Acetate + ATP <=> Acetyl phosphate + ADP in the cytosol. acetate kinase (EC 2.7.2.1), encoded by APP2_RS10605 or DRF63_RS03465.
- Acetyl phosphate + H2O => Acetate + H+ + phosphate in the cytosol. acylphosphatase (2) (EC 3.6.1.7), encoded by APP2_RS01480.
- Acetate + Diphosphate => Acetyl phosphate + phosphate in the cytosol. Pyrophosphate:acetate phosphotransferase, encoded by WP_005601883.1 or APP2_RS01915.
- 2 Ferricytochrome c + L-lactate => 2 Ferrocytochrome C + 2 H+ + Pyruvate in the cytosol. L-Lactate dehydrogenase, irreversible, encoded by APP2_RS05620.
- 2-Oxobutanoate + H+ + Pyruvate => (S)-2-Aceto-2-hydroxybutanoate + CO2 in the cytosol. 2-aceto-2-hydroxybutanoate synthase (EC 2.2.1.6), encoded by DRF63_RS03870 or WP_005600082.1.
- D-lactate + NAD+ <=> H+ + NADH + Pyruvate in the cytosol. D-Lactate Dehydrogenase (EC 1.1.1.28), encoded by (APP2_RS03715 or WP_005600877.1) or (APP2_RS03715 or WP_005600877.1).
- CoA + Pyruvate => Acetyl-CoA + Formate in the cytosol. pyruvate formate lyase (EC 2.3.1.54), encoded by (APP2_RS10425 or APP2_RS04775) or APP2_RS10420.
- L-lactate + Ubiquinone-8 => Pyruvate + Ubiquinol-8 in the cytosol. L-Lactate dehydrogenase (ubiquinone) (EC 1.1.2.3), encoded by APP2_RS05620.
- L-lactate + Menaquinone 8 => Menaquinol 8 + Pyruvate in the cytosol. L-Lactate dehydrogenase (menaquinone) (EC 1.1.2.3), encoded by APP2_RS05620.
- L-malate + NADP+ => CO2 + NADPH + Pyruvate in the cytosol. Malic Enzyme (NADP) (EC 1.1.1.40), encoded by APP2_RS02480.
- H+ + Oxaloacetate + phosphate <=> CO2 + H2O + Phosphoenolpyruvate in the cytosol. phosphoenolpyruvate carboxylase, reversible (EC 4.1.1.31), encoded by APP2_RS04665 or WP_005619008.1.
- glycerone + Phosphoenolpyruvate => Dihydroxyacetone phosphate + Pyruvate in the cytosol. Dihydroxyacetone phosphotransferase (EC 2.7.1.121), encoded by APP2_RS01165 or APP2_RS01165 or APP2_RS01170 or APP2_RS01175.
- Dihydroxyacetone phosphate => methylglyoxal + phosphate in the cytosol. Methylglyoxal Synthase (EC 4.2.3.3), encoded by APP2_RS06890 or WP_005602156.1.
- Reduced glutathione + methylglyoxal => (R)-S-lactoylglutathionate(1-) in the cytosol. Lactoylglutathione Lyase (EC 4.4.1.5), encoded by APP2_RS01670 or WP_005600229.1.
- H2O + (R)-S-lactoylglutathionate(1-) => Reduced glutathione + H+ + D-lactate in the cytosol. Hydroxyacylglutathione Hydrolase (EC 3.1.2.6), encoded by APP2_RS05045 or gloB.
- 2 Ferricytochrome c + D-lactate => 2 Ferrocytochrome C + 2 H+ + Pyruvate in the cytosol. D-Lactate dehydrogenase irreversible (EC 1.1.2.4, 1.1.2.5), encoded by APP2_RS03715 or WP_005600877.1.
- D-lactate + Ubiquinone-8 => Pyruvate + Ubiquinol-8 in the cytosol. D-lactate dehydrogenase (EC 1.1.2.4), encoded by WP_005600877.1 or APP2_RS03715.

Genes: WP_005602934.1, APP2_RS00545, APP2_RS10090, APP2_RS10660, WP_005602853.1, DRF63_RS03870, WP_005600082.1, APP2_RS10605, DRF63_RS03465, APP2_RS05255, rpe, APP2_RS01480, APP2_RS02325, APP2_RS02320, APP2_RS00275, APP2_RS05575, APP2_RS01165, APP2_RS01170, APP2_RS01175, APP2_RS03715, WP_005600877.1, APP2_RS05045, gloB, WP_005599987.1, APP2_RS10325, APP2_RS01670, WP_005600229.1, APP2_RS05620, APP2_RS02480, APP2_RS06890, WP_005602156.1, APP2_RS10425, APP2_RS04775, APP2_RS10420, APP2_RS04665, WP_005619008.1, WP_005601883.1, APP2_RS01915, APP2_RS10610, WP_005600792.1

Subsystem: Pyruvate metabolism